One subsystem of AGORA2 Escherichia coli 2749250, a genome-scale metabolic model of Escherichia coli 2749250, version 2.01: 24 reactions and 22 genes.

1. S-Adenosyl-L-methionine:zymosterol C-methyltransferase
   S-Adenosyl-L-methionine + zymosterol ⇌ S-Adenosyl-L-homocysteine + Fecosterol + proton  (cytosol)
   Genes: WP_000816232.1 or EC2749250_RS08835

2. S-Adenosyl-L-methionine: Cycloartenol Methyltransferase
   S-Adenosyl-L-methionine + Cycloartenol ⇌ 24-Methylenecycloartanol + S-Adenosyl-L-homocysteine + proton  (cytosol)
   Genes: WP_000816232.1 or EC2749250_RS08835

3. S-Adenosyl-L-methionine:cytochrome-c-L-lysine N6-methyltransferase
   Protein N6,N6-dimethyl-L-lysine + S-Adenosyl-L-methionine ⇌ Protein N6,N6,N6-trimethyl-L-lysine + S-Adenosyl-L-homocysteine  (cytosol)
   Genes: EC2749250_RS11875

4. S-Adenosyl-L-methionine:calmodulin-L-lysine N6-methyltransferase
   S-Adenosyl-L-methionine + Calmodulin L-lysine ⇌ S-Adenosyl-L-homocysteine + Calmodulin N6-methyl-L-lysine + proton  (cytosol)
   Genes: EC2749250_RS11875

5. S-adenosyl-L-methionine:16-methoxy-2,3-dihydro-3-hydroxytabersonine N-methyltransferase
   16-Methoxy-2,3-dihydro-3-hydroxytabersonine + S-Adenosyl-L-methionine ⇌ S-Adenosyl-L-homocysteine + Deacetoxyvindoline + proton  (cytosol)
   Genes: EC2749250_RS23175 or WP_000805455.1

6. S-Adenosyl-L-methionine:5,7,4-trihydroxyflavone 4-O-methyltransferase
   S-Adenosyl-L-methionine + Apigenin ⇌ Acacetin + S-Adenosyl-L-homocysteine + proton  (cytosol)
   Genes: WP_000098911.1 or EC2749250_RS15285

7. malonyl-CoA:4-coumaroyl-CoA malonyltransferase (cyclizing, reducing)
   4-coumaroyl-CoA(4-) + 4 proton + 3 Malonyl-CoA + Nicotinamide adenine dinucleotide phosphate - reduced ⇌ 3 Carbon dioxide + 4 Coenzyme A + Water + Isoliquiritigenin + Nicotinamide adenine dinucleotide phosphate  (cytosol)
   Genes: WP_001674243.1

8. hydroxycinnamoyl-CoA:anthocyanidin 3,5-diglucoside 5-O-glucoside-6-O-hydroxycinnamoyltransferase
   Caffeoyl-CoA + Pelargonidin 3,5-di-beta-D-glucoside ⇌ Coenzyme A + proton + Pelargonidin 3-glucoside 5-caffeoylglucoside  (cytosol)
   Genes: EC2749250_RS04605

9. hydroxycinnamoyl-CoA:anthocyanidin 3,5-diglucoside 5-O-glucoside-6-O-hydroxycinnamoyltransferase
   Caffeoyl-CoA + Delphinidin 3,5-diglucoside ⇌ Coenzyme A + Delphinidin 3-glucoside 5-caffoyl-glucoside + proton  (cytosol)
   Genes: EC2749250_RS04605

10. hydroxycinnamoyl-CoA:anthocyanidin 3,5-diglucoside 5-O-glucoside-6-O-hydroxycinnamoyltransferase
   4-coumaroyl-CoA(4-) + Pelargonidin 3,5-di-beta-D-glucoside ⇌ Pelargonidin 3-O-beta-D-glucoside 5-O-(6-coumaroyl-beta-D-glucoside) + Coenzyme A  (cytosol)
   Genes: EC2749250_RS04605

11. hydroxycinnamoyl-CoA:anthocyanidin 3,5-diglucoside 5-O-glucoside-6-O-hydroxycinnamoyltransferase
   4-coumaroyl-CoA(4-) + Delphinidin 3,5-diglucoside ⇌ Delphinidin 3-O-beta-D-glucoside 5-O-(6-coumaroyl-beta-D-glucoside) + Coenzyme A  (cytosol)
   Genes: EC2749250_RS04605

12. hydroxycinnamoyl-CoA:anthocyanidin 3,5-diglucoside 5-O-glucoside-6-O-hydroxycinnamoyltransferase
   Caffeoyl-CoA + Cyanin ⇌ Cyanidin 3-glucoside 5-caffeoylglucoside + Coenzyme A + proton  (cytosol)
   Genes: EC2749250_RS04605

13. hydroxycinnamoyl-CoA:anthocyanidin 3,5-diglucoside 5-O-glucoside-6-O-hydroxycinnamoyltransferase
   4-coumaroyl-CoA(4-) + Cyanin ⇌ Cyanidin 3-O-beta-D-glucoside 5-O-(6-coumaroyl-beta-D-glucoside) + Coenzyme A  (cytosol)
   Genes: EC2749250_RS04605

14. Kievitone-hydrate hydro-lyase
   Kievitone hydrate ⇌ Water + Kievitone  (cytosol)
   Genes: EC2749250_RS17055

15. 4-Methylumbelliferyl-acetate acylhydrolase
   4-Methylumbelliferyl acetate + Water ⇌ Acetate + proton + Hymecromone  (cytosol)
   Genes: WP_001730469.1 or EC2749250_RS21460

16. Malonyl-CoA:anthranilate N-malonyltransferase
   anthranilate + Malonyl-CoA ⇌ Coenzyme A + N-Malonylanthranilate  (cytosol)
   Genes: EC2749250_RS23030 or WP_001186650.1

17. (R)-mandelate:NAD+ 2-oxidoreductase
   Nicotinamide adenine dinucleotide + (R)-Mandelate ⇌ Benzoylformate + proton + Nicotinamide adenine dinucleotide - reduced  (cytosol)
   Genes: WP_001397942.1 or EC2749250_RS05835 or WP_001731217.1

18. quercetin:oxygen 2,3-oxidoreductase (decyclizing)
   O2 + Quercetin ⇌ 2-Protocatechoylphloroglucinolcarboxylate + carbon monoxide  (cytosol)
   Genes: WP_000639802.1

19. (R)-(+)-Citronellal:NAD+ Oxidoreductase
   Water + Nicotinamide adenine dinucleotide + (R)-(+)-Citronellal ⇌ Citronellate + 2 proton + Nicotinamide adenine dinucleotide - reduced  (cytosol)
   Genes: EC2749250_RS05835 or WP_001731217.1 or WP_001397942.1

20. (S)-(-)-Citronellal:NAD+ Oxidoreductase
   Water + Nicotinamide adenine dinucleotide + (S)-3,7-Dimethyloct-6-enal ⇌ Citronellate + 2 proton + Nicotinamide adenine dinucleotide - reduced  (cytosol)
   Genes: WP_001397942.1 or WP_001731217.1 or EC2749250_RS05835

21. thiomorpholine-3-carboxylate:NADP+ 5,6-oxidoreductase
   Nicotinamide adenine dinucleotide phosphate + Thiomorpholine 3-carboxylate ⇌ 3,4-Dehydrothiomorpholine-3-carboxylate + proton + Nicotinamide adenine dinucleotide phosphate - reduced  (cytosol)
   Genes: WP_001028095.1 or EC2749250_RS19035

22. thiomorpholine-3-carboxylate:NAD+ 5,6-oxidoreductase
   Nicotinamide adenine dinucleotide + Thiomorpholine 3-carboxylate ⇌ 3,4-Dehydrothiomorpholine-3-carboxylate + proton + Nicotinamide adenine dinucleotide - reduced  (cytosol)
   Genes: WP_001028095.1 or EC2749250_RS19035

23. violaxanthin-neoxanthin isomerase (epoxide-opening)
   Violaxanthin ⇌ Neoxanthin  (cytosol)
   Genes: EC2749250_RS01530 or EC2749250_RS20265

24. violaxanthin-neoxanthin isomerase (epoxide-opening)
   9-cis-Neoxanthin ⇌ 9-cis-Violaxanthin  (cytosol)
   Genes: EC2749250_RS01530 or EC2749250_RS20265

Subsystem: Flavonoid, isoflavonoid, and polyphenol metabolism